Path2Models BMID000000140377: Taurine and hypotaurine metabolism
Organism: Sulfurospirillum deleyianum (strain ATCC 51133 / DSM 6946 / 5175)
3 reactions and 9 genes.
The model assigns no subsystems; reactions are grouped by the KEGG pathway of their KEGG reaction, so a group may be only a fragment of its pathway. Arrows are two-way because the pipeline did not curate directions.

- CoA + acetyl phosphate(2-) <=> acetyl-CoA(4-) + phosphate in the intracellular. acetyl-CoA:phosphate acetyltransferase (EC 2.3.1.8), encoded by Sdel_1045 or MetaCyc_GHVA_1074_MONOMER. KEGG R00230.
- acetyl phosphate(2-) + ADP <=> acetate + ATP in the intracellular. ATP:acetate phosphotransferase (EC 2.7.2.1, 2.7.2.15), encoded by Sdel_1044 or MetaCyc_GHVA_1073_MONOMER. KEGG R00315.
- H2O + NAD(+) + L-glutamate <=> H(+) + NADH(2-) + NH4(+) + 2-oxoglutarate in the intracellular. L-glutamate:NAD+ oxidoreductase (deaminating) (EC 1.4.1.2, 1.4.1.3, 1.4.1.4), encoded by Sdel_2189 or Sdel_0529 or Sdel_0530 or Sdel_1291 or Sdel_1292. KEGG R00243.